One subsystem of AGORA2 Escherichia coli O104 H4 str 11 02281, a genome-scale metabolic model of Escherichia coli O104 H4 str 11 02281, version 2.01: 17 reactions and 23 genes.

1. galactose-6-phosphate isomerase, EC 5.3.1.26
   6-Phospho-D-galactose <=> D-Tagatose 6-phosphate  (cytosol)
   Genes: WP_000151732.1 or BAE61_RS16920
   MetaNetX MNXR55526

2. Galactitol-1-phosphate dehydrogenase, EC 1.1.1.251
   Galactitol 1-phosphate + NAD+ <=> H+ + NADH + D-Tagatose 6-phosphate  (cytosol)
   Genes: (WP_000844245.1 or BAE61_RS26130) or (BAE61_RS26130 or WP_000844245.1)
   MetaNetX MNXR2713

3. galactonate dehydratase, EC 4.2.1.6
   D-Galactonate => 2-Dehydro-3-deoxy-D-galactonate + H2O  (cytosol)
   Genes: BAE61_RS09045 or BAE61_RS09045
   MetaNetX MNXR2500

4. 2-dehydro-3-deoxygalactonokinase, EC 2.7.1.58
   2-Dehydro-3-deoxy-D-galactonate + ATP => 2-Dehydro-3-deoxy-D-galactonate 6-phosphate + ADP + H+  (cytosol)
   Genes: BAE61_RS09055
   MetaNetX MNXR33792

5. 2-dehydro-3-deoxy-6-phosphogalactonate aldolase, EC 4.1.2.21
   2-Dehydro-3-deoxy-D-galactonate 6-phosphate <=> Glyceraldehyde 3-phosphate + Pyruvate  (cytosol)
   Genes: BAE61_RS09050 or BAE61_RS05325
   MetaNetX MNXR55208

6. Tagatose-bisphosphate aldolase, EC 4.1.2.40
   D-Tagatose 1,6-biphosphate <=> Dihydroxyacetone phosphate + Glyceraldehyde 3-phosphate  (cytosol)
   Genes: BAE61_RS05740
   MetaNetX MNXR51075

7. galactitol-1-phosphate:NAD+ oxidoreductase
   Galactitol 1-phosphate + NAD+ <=> L-Tagatose 6-phosphate + NADH  (cytosol)
   Genes: WP_000844245.1 or BAE61_RS26130

8. 3-Ketolactose galactohydrolase
   3-Ketolactose + H2O <=> 3-Keto-beta-D-galactose + beta D-glucose  (cytosol)
   Genes: BAE61_RS18465

9. b-galactosidase, EC 3.2.1.23
   H2O + Lactose => D-Galactose + D-glucose  (cytosol)
   Genes: BAE61_RS18465 or BAE61_RS18465
   MetaNetX MNXR93705

10. D-Galactose:NAD+ 1-oxidoreductase
   D-Galactose + H+ + NADH <=> galactitol + NAD+  (cytosol)
   Genes: WP_001058807.1

11. D-Galactose:NADP+ 1-Oxidoreductase, EC 1.1.1.21
   D-Galactose + H+ + NADPH <=> galactitol + NADP+  (cytosol)
   Genes: WP_001058807.1
   Rhea 37970; KEGG R01095; MetaNetX MNXR100003

12. Galactokinase, EC 2.7.1.6
   ATP + D-Galactose => ADP + D-galactopyranose 1-phosphate + H+  (cytosol)
   Genes: BAE61_RS20465 or WP_000053415.1
   MetaNetX MNXR32659

13. Galactose-1-Phosphate Uridylyltransferase, EC 2.7.7.10, 2.7.7.64
   D-galactopyranose 1-phosphate + H+ + UTP <=> Diphosphate + UDP-D-galactose(2-)  (cytosol)
   Genes: WP_000191531.1 or BAE61_RS20470
   Rhea 14212; KEGG R00502; MetaNetX MNXR100014

14. UDPglucose 4-Epimerase, EC 5.1.3.2
   UDPglucose <=> UDP-D-galactose(2-)  (cytosol)
   Genes: BAE61_RS20475 or BAE61_RS25905 or WP_001265438.1
   KEGG R00291; MetaNetX MNXR105057

15. UDPglucose-Hexose-1-Phosphate Uridylyltransferase, EC 2.7.7.12
   D-galactopyranose 1-phosphate + UDPglucose <=> D-Glucose 1-phosphate + UDP-D-galactose(2-)  (cytosol)
   KEGG R00955; MetaNetX MNXR105090

16. UTP-Glucose-1-Phosphate Uridylyltransferase, EC 2.7.7.9
   D-Glucose 1-phosphate + H+ + UTP <=> Diphosphate + UDPglucose  (cytosol)
   Genes: BAE61_RS25900 or WP_000718995.1 or WP_000183060.1 or BAE61_RS09520
   MetaNetX MNXR69105

17. 1,4-Lactone hydroxyacylhydrolase
   1,4-Lactone + H2O <=> 4-Hydroxyacid + H+  (cytosol)
   Genes: WP_000635545.1

Genes: BAE61_RS09055, BAE61_RS09050, BAE61_RS05325, WP_001058807.1, WP_000151732.1, BAE61_RS16920, BAE61_RS09045, BAE61_RS20465, WP_000053415.1, WP_000191531.1, BAE61_RS20470, BAE61_RS25900, WP_000718995.1, WP_000183060.1, BAE61_RS09520, WP_000844245.1, BAE61_RS26130, BAE61_RS18465, WP_000635545.1, BAE61_RS05740, BAE61_RS20475, BAE61_RS25905, WP_001265438.1

Subsystem: Galactose metabolism